One subsystem of PlantCoreMetabolism v2.0.0 (sshameer/Sorghum), a genome-scale metabolic model of an organism or community that the file does not name: 4 reactions.

- CPD1F-130 + 2 Reduced_ferredoxins + OXYGEN-MOLECULE + 2 H+ => H2O + 2 Oxidized_ferredoxins + CPD1F-131 in the plastid. RXN-7978:NIL (EC 1.14.13.90), no gene assigned.
- CPD1F-131 + 2 Reduced_ferredoxins + OXYGEN-MOLECULE + 2 H+ => CPD1F-133 + H2O + 2 Oxidized_ferredoxins in the plastid. RXN-7979:NIL (EC 1.14.13.90), no gene assigned.
- CPD1F-133 + L-Ascorbate => CPD1F-131 + H2O + L-DEHYDRO-ASCORBATE in the plastid. RXN-7984:NIL (EC 1.10.99.3), no gene assigned.
- CPD1F-131 + L-Ascorbate => CPD1F-130 + H2O + L-DEHYDRO-ASCORBATE in the plastid. RXN-7985:NIL (EC 1.10.99.3), no gene assigned.

Subsystem: xanthophyllcycle